Gut microbiome atlas model msp_0677c: Valine, leucine and isoleucine degradation
Organism: Slackia exigua (metagenomic species pangenome msp_0677c)
4 reactions.
The model file names no subsystems; reactions are grouped by the subsystem or pathway that their identifiers have in BiGG, VMH, KEGG or MetaCyc, so a group may be only a fragment of its pathway.

reaction | equation | compartment | EC | gene rule | PMID
(S)-Methylmalonate semialdehyde:NAD+ oxidoreductase | H2O + NAD + 3-Oxo-2-methylpropanoate → NADH + 2 H+ + Methylmalonate | cytosol | 1.2.1.3 | - | -
3-Hydroxyisopentyl-CoA hydro-lyase | 3-Hydroxyisovaleryl-CoA → H2O + Dimethylacryloyl-CoA | cytosol | 4.2.1.17 | - | -
(2S,3S)-3-Hydroxy-2-methylbutanoyl-CoA hydro-liase | 2-methyl-3-hydroxy-butyryl-CoA ⇌ H2O + Tiglyl-CoA | cytosol | 4.2.1.17 | - | -
(S)-3-Hydroxyisobutyryl-CoA hydro-lyase | H2O + Methacrylyl-CoA ⇌ (S)-3-Hydroxyisobutyryl-CoA | cytosol | 4.2.1.17 | - | -